adenine and adenosine salvage III in an organism or community that the file does not name
Subsystem of Caccovivens_sp944383685_corn_gapFilled_adapted (ParkinsonLab/Chicken_microbiome), a genome-scale metabolic model of an organism or community that the file does not name. It holds 11 reactions and 1 gene.

- Phosphate + Adenosine ⇌ Adenine + Ribose 1-phosphate in the cytosol. Adenosine:phosphate alpha-D-ribosyltransferase (EC 2.4.2.1), encoded by k141_104_3260_3916.
- Phosphate + Deoxyadenosine ⇌ Adenine + deoxyribose-1-phosphate in the cytosol. Deoxyadenosine:orthophosphate ribosyltransferase (EC 2.4.2.1), encoded by k141_104_3260_3916.
- Phosphate + Deoxyguanosine ⇌ Guanine + deoxyribose-1-phosphate in the cytosol. Deoxyguanosine:orthophosphate ribosyltransferase (EC 2.4.2.1), encoded by k141_104_3260_3916.
- Phosphate + Guanosine ⇌ Ribose 1-phosphate + Guanine in the cytosol. guanosine:phosphate alpha-D-ribosyltransferase (EC 2.4.2.1), encoded by k141_104_3260_3916.
- Phosphate + Inosine ⇌ Ribose 1-phosphate + HYXN in the cytosol. inosine:phosphate alpha-D-ribosyltransferase (EC 2.4.2.1), encoded by k141_104_3260_3916.
- Phosphate + Deoxyinosine ⇌ HYXN + deoxyribose-1-phosphate in the cytosol. Deoxyinosine:orthophosphate ribosyltransferase (EC 2.4.2.1), encoded by k141_104_3260_3916.
- Phosphate + Deoxyuridine ⇌ Uracil + deoxyribose-1-phosphate in the cytosol. deoxyuridine:orthophosphate 2-deoxy-D-ribosyltransferase (EC 2.4.2.1), encoded by k141_104_3260_3916.
- Phosphate + Nebularine ⇌ Ribose 1-phosphate + Purine in the cytosol. purine-nucleoside:phosphate ribosyltransferase (EC 2.4.2.1), encoded by k141_104_3260_3916.
- Phosphate + N-Ribosylnicotinamide → H+ + Ribose 1-phosphate + Nicotinamide in the cytosol. N-Ribosylnicotinamide:orthophosphate ribosyltransferase (EC 2.4.2.1), encoded by k141_104_3260_3916.
- Phosphate + Nicotinate D-ribonucleoside → H+ + Ribose 1-phosphate + Niacin in the cytosol. Nicotinate D-ribonucleoside:orthophosphate ribosyltransferase (EC 2.4.2.1), encoded by k141_104_3260_3916.
- Phosphate + Xanthosine → Ribose 1-phosphate + XAN in the cytosol. Xanthosine:orthophosphate ribosyltransferase (EC 2.4.2.1), encoded by k141_104_3260_3916.